# Glutathione metabolism - Streptococcus suis P1/7 (serotype 2)
KEGG pathway ssi00480
Organism: Streptococcus suis P1/7 (serotype 2) (Prokaryotes > Bacteria > Bacilli > Streptococcus)
Genes are placed on KEGG's reference pathway by orthology. The organism may not use every step.
Class: Metabolism > Metabolism of other amino acids

## Glutathione biosynthesis, glutamate => glutathione (module M00118, partly present)
(1) L-Glutamate => gamma-L-Glutamyl-L-cysteine. ATP + L-Glutamate + L-Cysteine <=> ADP + Orthophosphate + gamma-L-Glutamyl-L-cysteine (R00894, EC 6.3.2.2). Catalysed by glutamate---cysteine ligase: gshA (SSU1759).
(2) gamma-L-Glutamyl-L-cysteine => Glutathione. ATP + gamma-L-Glutamyl-L-cysteine + Glycine <=> ADP + Orthophosphate + Glutathione (R00497, EC 6.3.2.3). Catalysed by glutamate---cysteine ligase / glutathione synthase: gshA.

## Further reactions
* NADPH + Glutathione disulfide => NADP+ + Glutathione. 2 Glutathione + NADP+ <=> Glutathione disulfide + NADPH + H+ (R00115, EC 1.8.1.7). Catalysed by glutathione reductase (NADPH): gor (SSU0464).
* Glutathione => Glutathione disulfide. Hydrogen peroxide + 2 Glutathione <=> Glutathione disulfide + 2 H2O (R00274, EC 1.11.1.9). Catalysed by glutathione peroxidase: SSU0603.
* NADP+ => NADPH. Isocitrate + NADP+ <=> 2-Oxoglutarate + CO2 + NADPH + H+ (R00267, EC 1.1.1.42). Catalysed by isocitrate dehydrogenase: icd (SSU1040).
* NADP+ => NADPH. 6-Phospho-D-gluconate + NADP+ <=> D-Ribulose 5-phosphate + CO2 + NADPH + H+ (R01528, EC 1.1.1.44). Catalysed by 6-phosphogluconate dehydrogenase: gnd (SSU1541).
* NADP+ => NADPH. beta-D-Glucose 6-phosphate + NADP+ <=> D-Glucono-1,5-lactone 6-phosphate + NADPH + H+ (R02736, EC 1.1.1.363, 1.1.1.49). Catalysed by glucose-6-phosphate 1-dehydrogenase: zwf (SSU1025).
